Glycine and Serine Metabolism in an organism or community that the file does not name
Subsystem of YT_bin_42_pep (JianfengLiu1/Biohydrogen_GEMs_iMeta), a genome-scale metabolic model of an organism or community that the file does not name. It holds 8 reactions and 9 genes.
The model file names no subsystems; reactions are grouped by the subsystem or pathway that their identifiers have in BiGG, VMH, KEGG or MetaCyc, so a group may be only a fragment of its pathway.

1. 4-hydroxy-L-threonine aldolase
   4-Hydroxy-L-threonine <-> Glycolaldehyde + Glycine  (cytosol)

2. Glycine hydroxymethyltransferase, reversible, EC 2.1.2.1
   L-Serine + 5,6,7,8-Tetrahydrofolate <-> Glycine + H2O + 5,10-Methylenetetrahydrofolate  (cytosol)
   Genes: YT_bin_42_GM001004
   Rhea 15481, 15482; KEGG R00945; MetaNetX MNXR100142

3. Glycine C-acetyltransferase, EC 2.3.1.29, 2.3.1.37
   Acetyl-CoA + Glycine <-> L-2-Amino-3-oxobutanoate + CoA  (cytosol)
   Genes: YT_bin_42_GM000482
   Rhea 20736, 20737; KEGG R00371; MetaNetX MNXR100313

4. Glycerate kinase, EC 2.7.1.165, 2.7.1.31
   ATP + (R)-Glycerate -> D-Glycerate 2-phosphate + ADP + H+  (cytosol)
   Genes: YT_bin_42_GM001401
   Rhea 27377, 27378; KEGG R08572; MetaNetX MNXR100329

5. Phosphoglycerate dehydrogenase, EC 1.1.1.95
   3-Phospho-D-glycerate + NAD+ -> 3-Phosphohydroxypyruvate + H+ + NADH  (cytosol)
   Genes: YT_bin_42_GM000459 or YT_bin_42_GM001229 or YT_bin_42_GM001470
   Rhea 12641, 12642; KEGG R01513; MetaNetX MNXR102527

6. Phosphoserine transaminase, EC 2.6.1.52
   3-Phosphohydroxypyruvate + L-Glutamate -> 2-Oxoglutarate + O-Phospho-L-serine  (cytosol)
   Genes: YT_bin_42_GM000135
   Rhea 14329, 14330; KEGG R04173; MetaNetX MNXR103225

7. Phosphoserine phosphatase (L-serine), EC 3.1.3.3
   H2O + O-Phospho-L-serine -> Phosphate + L-Serine  (cytosol)
   Genes: YT_bin_42_GM001022
   Rhea 21208, 21209; KEGG R00582; MetaNetX MNXR103260

8. L-threonine dehydrogenase, EC 1.1.1.103
   NAD+ + L-Threonine -> L-2-Amino-3-oxobutanoate + H+ + NADH  (cytosol)
   Genes: YT_bin_42_GM000672
   Rhea 13161, 13162; KEGG R01465; MetaNetX MNXR103402

Genes: YT_bin_42_GM001004, YT_bin_42_GM000482, YT_bin_42_GM001401, YT_bin_42_GM000459, YT_bin_42_GM001229, YT_bin_42_GM001470, YT_bin_42_GM000135, YT_bin_42_GM001022, YT_bin_42_GM000672